One subsystem of 1282.4634 (emmamglass/Bacterial_Pathogens_GENRE_Database), a genome-scale metabolic model of Staphylococcus epidermidis: 12 reactions and 19 genes.
The model file names no subsystems; reactions are grouped by the subsystem or pathway that their identifiers have in BiGG, VMH, KEGG or MetaCyc, so a group may be only a fragment of its pathway.
Identifiers like bce:BC4378 are KEGG genes, often of other species, which seem to stand in for this genome's matching genes.

1. Caffeoyl-CoA O-methyltransferase, EC 2.1.1.104
   Caffeoyl-CoA + S-Adenosyl-L-methionine <-> Feruloyl-CoA + S-Adenosyl-homocysteine + H+  (cytosol)
   Genes: bce:BC4378

2. 2-oxopent-4-enoate hydratase, EC 4.2.1.80
   Oxopent-4-enoate + H2O <-> 4-Hydroxy-2-oxovalerate  (cytosol)
   Genes: sep:SE2356 or ebw:BWG_0239

3. N-Benzoylglycine amidohydrolase, EC 3.5.1.32
   Hippurate + H2O <-> Benzoate + Glycine  (cytosol)
   Genes: bapi:BBC0122_000760 or ngg:RG540_CH38170 or bapi:BBC0122_000750 or cjj:CJJ81176_1004

4. 2-phenylacetamide amidohydrolase, EC 3.5.1.4
   2-Phenylacetamide + H2O + H+ <-> NH3 + PACT  (cytosol)
   Genes: vei:Veis_0353 or lagg:B0E33_10030

5. Phenylacetate-Coa Ligase, EC 6.2.1.30
   PACT + ATP + CoA -> PPi + AMP + 2 H+ + Phenylacetyl-CoA  (cytosol)
   Genes: dba:Dbac_1405 or dwd:DSCW_47150

6. R09840, EC 3.1.2.-
   Phenylacetyl-CoA + H2O -> 2-phenylacetate + CoA + H+  (cytosol)
   Genes: yre:HEC60_05180

7. Acetaldehyde Dehydrogenase (Acetylating), EC 1.2.1.10
   NAD + CoA + Acetaldehyde <-> NADH + Acetyl-CoA + H+  (cytosol)
   Genes: ser:SERP0389

8. trans-Cinnamate,NADH:oxygen oxidoreductase (2,3-hydroxylating), EC 1.14.12.19
   (E)-Cinnamate + NADH + O2 + H+ -> cis-3-(3-Carboxyethenyl)-3,5-cyclohexadiene-1,2-diol + NAD  (cytosol)
   Genes: asul:DFR86_00625

9. 3-phenylpropanoate,NADH:oxygen oxidoreductase (2,3-hydroxylating), EC 1.14.12.19
   Phenylpropanoate + NADH + O2 + H+ -> cis-3-(3-carboxyethyl)-3,5-cyclohexadiene-1,2-diol + NAD  (cytosol)
   Genes: asul:DFR86_00625

10. 2,3-Dehydroadipyl-Coa Hydratase, EC 4.2.1.17
   (3S)-3-Hydroxyadipyl-CoA <-> 5-Carboxy-2-pentenoyl-CoA + H2O  (cytosol)
   Genes: dex:HWD60_13890

11. Phenylalanine Transaminase, EC 2.6.1.1, 2.6.1.5, 2.6.1.57
   Phenylpyruvate + L-Glutamate <-> 2-Oxoglutarate + L-Phenylalanine  (cytosol)
   Genes: ser:SERP0387 or mdv:C5Q96_00430 or got:AXE85_04365

12. D-Phenylalanine:2-oxoglutarate aminotransferase, EC 2.6.1.21
   D-Phenylalanine + 2-Oxoglutarate <-> Phenylpyruvate + D-Glutamate  (cytosol)
   Genes: seps:DP17_374

Genes: yre:HEC60_05180, bce:BC4378, sep:SE2356, ebw:BWG_0239, dba:Dbac_1405, dwd:DSCW_47150, ser:SERP0387, mdv:C5Q96_00430, got:AXE85_04365, bapi:BBC0122_000760, ngg:RG540_CH38170, bapi:BBC0122_000750, cjj:CJJ81176_1004, vei:Veis_0353, lagg:B0E33_10030, ser:SERP0389, asul:DFR86_00625, dex:HWD60_13890, seps:DP17_374

Subsystem: Phenylalanine metabolism